L-leucine degradation IV (Stickland reaction) in an organism or community that the file does not name
Subsystem of protein (wtscott31/megasphaera-mjr8396c-gem), a genome-scale metabolic model of an organism or community that the file does not name. It holds 3 reactions and 1 gene.

1. L-Leucine:2-oxoglutarate aminotransferase (rxn00806_c0), EC 2.6.1.42
   2-Oxoglutarate + L-Leucine <=> L-Glutamate + 4MOP  (cytosol)
   Genes: WP_003809399.1
   KEGG R01090; MetaNetX MNXR96229

2. L-Valine:2-oxoglutarate aminotransferase (rxn00903_c0), EC 2.6.1.42
   2-Oxoglutarate + L-Valine <=> L-Glutamate + 3-Methyl-2-oxobutanoate  (cytosol)
   Genes: WP_003809399.1
   KEGG R01214; MetaNetX MNXR96230

3. L-Isoleucine:2-oxoglutarate aminotransferase (rxn01575_c0), EC 2.6.1.42
   2-Oxoglutarate + L-Isoleucine <=> L-Glutamate + 3MOP  (cytosol)
   Genes: WP_003809399.1
   KEGG R02199; MetaNetX MNXR96228